One subsystem of Psychrobacter_cryohalolentis_S28_bc23_testmultiplegenomes (TheMEMOLab/SalmonMicrobialGenomeAtlas_SMGA), a genome-scale metabolic model of Psychrobacter cryohalolentis: 10 reactions and 16 genes.

- D-Glutamate ⇌ L-glutamate in the cytosol. glutamate racemase (EC 5.1.1.3), encoded by Psychrobacter_cryohalolentis_S28_bc23__testmultiplegenomes.RAST.CDS.2428.
- 4-Aminobutanoate + 2-Oxoglutarate ⇌ L-glutamate + Succinic semialdehyde in the cytosol. 4-aminobutyrate transaminase, encoded by Psychrobacter_cryohalolentis_S28_bc23__testmultiplegenomes.RAST.CDS.889.
- 2-Oxoglutarate + L-alanine ⇌ L-glutamate + Pyruvate in the cytosol. L-Alanine Transaminase (EC 2.6.1.2), encoded by Psychrobacter_cryohalolentis_S28_bc23__testmultiplegenomes.RAST.CDS.759.
- ATP + L-glutamate + Ammonium → ADP + L-glutamine + H+ + phosphate in the cytosol. Glutamine Synthetase (EC 6.3.1.2), encoded by Psychrobacter_cryohalolentis_S28_bc23__testmultiplegenomes.RAST.CDS.1558 or Psychrobacter_cryohalolentis_S28_bc23__testmultiplegenomes.RAST.CDS.896.
- L-glutamine + H2O → L-glutamate + Ammonium in the cytosol. glutaminase (EC 1.4.1.13, 1.4.7.1, 3.5.1.2), encoded by Psychrobacter_cryohalolentis_S28_bc23__testmultiplegenomes.RAST.CDS.1459 or Psychrobacter_cryohalolentis_S28_bc23__testmultiplegenomes.RAST.CDS.904 or Psychrobacter_cryohalolentis_S28_bc23__testmultiplegenomes.RAST.CDS.324 or Psychrobacter_cryohalolentis_S28_bc23__testmultiplegenomes.RAST.CDS.905.
- L-glutamate + H2O + NAD+ → 2-Oxoglutarate + H+ + NADH + Ammonium in the cytosol. glutamate dehydrogenase (NAD) (EC 1.4.1.2, 1.4.1.3, 1.4.1.4), encoded by Psychrobacter_cryohalolentis_S28_bc23__testmultiplegenomes.RAST.CDS.1518.
- L-glutamate + H2O + NADP+ ⇌ 2-Oxoglutarate + H+ + NADPH + Ammonium in the cytosol. glutamate dehydrogenase (NADP) (EC 1.4.1.13, 1.4.1.3, 1.4.1.4), encoded by (Psychrobacter_cryohalolentis_S28_bc23__testmultiplegenomes.RAST.CDS.1377 or Psychrobacter_cryohalolentis_S28_bc23__testmultiplegenomes.RAST.CDS.2339) or Psychrobacter_cryohalolentis_S28_bc23__testmultiplegenomes.RAST.CDS.2338 or Psychrobacter_cryohalolentis_S28_bc23__testmultiplegenomes.RAST.CDS.2096.
- 2 L-glutamate + NADP+ ⇌ 2-Oxoglutarate + L-glutamine + H+ + NADPH in the cytosol. L-Glutamate:NADP+ oxidoreductase (transaminating), encoded by (Psychrobacter_cryohalolentis_S28_bc23__testmultiplegenomes.RAST.CDS.1377 or Psychrobacter_cryohalolentis_S28_bc23__testmultiplegenomes.RAST.CDS.2339) and Psychrobacter_cryohalolentis_S28_bc23__testmultiplegenomes.RAST.CDS.2338.
- 1-Pyrroline-5-carboxylate + 2 H2O + NADP+ ⇌ L-glutamate + H+ + NADPH in the cytosol. (S)-1-pyrroline-5-carboxylate:NADP+ oxidoreductase, encoded by Psychrobacter_cryohalolentis_S28_bc23__testmultiplegenomes.RAST.CDS.1259 or Psychrobacter_cryohalolentis_S28_bc23__testmultiplegenomes.RAST.CDS.1260.
- L-Glutamate 5-semialdehyde + H2O + NAD+ → L-glutamate + 2 H+ + NADH in the cytosol. 1-pyrroline-5-carboxylate dehydrogenase (EC 1.2.1.88, 1.5.1.12), encoded by Psychrobacter_cryohalolentis_S28_bc23__testmultiplegenomes.RAST.CDS.1260 or Psychrobacter_cryohalolentis_S28_bc23__testmultiplegenomes.RAST.CDS.1259.

Genes: Psychrobacter_cryohalolentis_S28_bc23__testmultiplegenomes.RAST.CDS.889, Psychrobacter_cryohalolentis_S28_bc23__testmultiplegenomes.RAST.CDS.759, Psychrobacter_cryohalolentis_S28_bc23__testmultiplegenomes.RAST.CDS.1558, Psychrobacter_cryohalolentis_S28_bc23__testmultiplegenomes.RAST.CDS.896, Psychrobacter_cryohalolentis_S28_bc23__testmultiplegenomes.RAST.CDS.1518, Psychrobacter_cryohalolentis_S28_bc23__testmultiplegenomes.RAST.CDS.1377, Psychrobacter_cryohalolentis_S28_bc23__testmultiplegenomes.RAST.CDS.2339, Psychrobacter_cryohalolentis_S28_bc23__testmultiplegenomes.RAST.CDS.2338, Psychrobacter_cryohalolentis_S28_bc23__testmultiplegenomes.RAST.CDS.2096, Psychrobacter_cryohalolentis_S28_bc23__testmultiplegenomes.RAST.CDS.1459, Psychrobacter_cryohalolentis_S28_bc23__testmultiplegenomes.RAST.CDS.904, Psychrobacter_cryohalolentis_S28_bc23__testmultiplegenomes.RAST.CDS.324, Psychrobacter_cryohalolentis_S28_bc23__testmultiplegenomes.RAST.CDS.905, Psychrobacter_cryohalolentis_S28_bc23__testmultiplegenomes.RAST.CDS.2428, Psychrobacter_cryohalolentis_S28_bc23__testmultiplegenomes.RAST.CDS.1259, Psychrobacter_cryohalolentis_S28_bc23__testmultiplegenomes.RAST.CDS.1260

Subsystem: Glutamate metabolism